# Nucleotide metabolism - Bradyrhizobium sp. 62B
KEGG pathway bray01232
Organism: Bradyrhizobium sp. 62B (Prokaryotes > Bacteria > Alphaproteobacteria > Bradyrhizobium)
Genes are placed on KEGG's reference pathway by orthology. The organism may not use every step.
Only part of this genome's gene assignments is listed here.
Class: Pathway map

[Adenine ribonucleotide biosynthesis, IMP => ADP,ATP (module M00049, complete in this genome)]
Step 1: IMP => N6-(1,2-Dicarboxyethyl)-AMP. Reaction R01135.
Step 2: N6-(1,2-Dicarboxyethyl)-AMP => AMP. N6-(1,2-Dicarboxyethyl)-AMP <=> Fumarate + AMP (R01083, EC 4.3.2.2). Catalysed by adenylosuccinate lyase: purB (ML401_21670).
Step 3: AMP <=> ADP. Reaction R00127 or R00333.
Step 4: ADP <=> ATP. ATP + NDP <=> ADP + Nucleoside triphosphate (R00331, EC 2.7.4.6). Catalysed by nucleoside-diphosphate kinase: ndk (ML401_18290).

[Adenine ribonucleotide degradation, AMP => Urate (module M00958, partly present)]
Step 1: AMP => IMP. Reaction R00181.
Step 2: IMP => Inosine. IMP + H2O <=> Inosine + Orthophosphate (R01126, EC 3.1.3.5). Catalysed by 5'/3'-nucleotidase: surE (ML401_15245).
Step 3: From the substrate of step 1: AMP => Adenosine. AMP + H2O <=> Adenosine + Orthophosphate (R00183, EC 3.1.3.5). Catalysed by 5'/3'-nucleotidase: surE.
Step 4: Adenosine => Inosine. Adenosine + H2O <=> Inosine + Ammonia (R01560, EC 3.5.4.4). Catalysed by purine-nucleoside/S-methyl-5'-thioadenosine phosphorylase / adenosine deaminase: pgeF (ML401_04865).
Step 5: Inosine <=> Hypoxanthine. Inosine + Orthophosphate <=> Hypoxanthine + alpha-D-Ribose 1-phosphate (R01863, EC 2.4.2.1). Catalysed by purine-nucleoside/S-methyl-5'-thioadenosine phosphorylase / adenosine deaminase: pgeF.
Step 6: Hypoxanthine => Xanthine. Hypoxanthine + NAD+ + H2O <=> Xanthine + NADH + H+ (R01768, EC 1.17.1.4). Catalysed by xanthine dehydrogenase YagS FAD-binding subunit: ML401_06035.
Step 7: Xanthine => Urate. Xanthine + NAD+ + H2O <=> Urate + NADH + H+ (R02103, EC 1.17.1.4). Catalysed by xanthine dehydrogenase YagS FAD-binding subunit: ML401_06035.

[Deoxyribonucleotide biosynthesis, ADP/GDP/CDP/UDP => dATP/dGTP/dCTP/dUTP (module M00053, partly present)]
Step 1: ADP => dADP. Reaction R02017.
Step 2: dADP <=> dATP. ATP + dADP <=> ADP + dATP (R01137, EC 2.7.4.6). Catalysed by nucleoside-diphosphate kinase: ndk.
Step 3: New starting compound: GDP => dGDP. Reaction R02019.
Step 4: dGDP <=> dGTP. ATP + dGDP <=> ADP + dGTP (R01857, EC 2.7.4.6). Catalysed by nucleoside-diphosphate kinase: ndk.
Step 5: New starting compound: CDP => dCDP. Reaction R02024.
Step 6: dCDP <=> dCTP. ATP + dCDP <=> ADP + dCTP (R02326, EC 2.7.4.6). Catalysed by nucleoside-diphosphate kinase: ndk.
Step 7: New starting compound: UDP <=> dUDP. Reaction R02018.
Step 8: dUDP <=> dUTP. ATP + dUDP <=> ADP + dUTP (R02331, EC 2.7.4.6). Catalysed by nucleoside-diphosphate kinase: ndk.

[Pyrimidine deoxyribonucleotide biosynthesis, UDP => dTTP (module M00938, partly present)]
Step 1: UDP <=> dUDP. Reaction R02018.
Step 2: dUDP <=> dUTP. Reaction R02331 (ndk), as in step 8 of module M00053.
Step 3: dUTP => dUMP. dUTP + H2O <=> dUMP + Diphosphate (R02100, EC 3.6.1.23). Catalysed by dUTP diphosphatase: dut (ML401_34200).
Step 4: dUMP => dTMP. Reaction R02101 or R06613.
Step 5: dTMP => dTDP. ATP + dTMP <=> ADP + dTDP (R02094, EC 2.7.4.9). Catalysed by dTMP kinase: tmk (ML401_16180).
Step 6: dTDP <=> dTTP. ATP + dTDP <=> ADP + dTTP (R02093, EC 2.7.4.6). Catalysed by nucleoside-diphosphate kinase: ndk.

[Guanine ribonucleotide biosynthesis, IMP => GDP,GTP (module M00050, partly present)]
Step 1: IMP => Xanthosine 5'-phosphate. IMP + NAD+ + H2O <=> Xanthosine 5'-phosphate + NADH + H+ (R01130, EC 1.1.1.205). Catalysed by IMP dehydrogenase: guaB (ML401_13125).
Step 2: Xanthosine 5'-phosphate => GMP. Reaction R01230 or R01231.
Step 3: GMP <=> GDP. ATP + GMP <=> ADP + GDP (R00332, EC 2.7.4.8). Catalysed by guanylate kinase: gmk (ML401_18445).
Step 4: GDP <=> GTP. ATP + GDP <=> ADP + GTP (R00330, EC 2.7.4.6). Catalysed by nucleoside-diphosphate kinase: ndk.

[Pyrimidine ribonucleotide biosynthesis, UMP => UDP/UTP,CDP/CTP (module M00052, partly present)]
Step 1: UMP <=> UDP. ATP + UMP <=> ADP + UDP (R00158, EC 2.7.4.22). Catalysed by uridylate kinase: pyrH (ML401_14740).
Step 2: UDP <=> UTP. ATP + UDP <=> ADP + UTP (R00156, EC 2.7.4.6). Catalysed by nucleoside-diphosphate kinase: ndk.
Step 3: UTP => CTP. Reaction R00571 or R00573.
Step 4: CTP <=> CDP. ATP + CDP <=> ADP + CTP (R00570, EC 2.7.4.6). Catalysed by nucleoside-diphosphate kinase: ndk.

[Guanine ribonucleotide degradation, GMP => Urate (module M00959, partly present)]
Step 1: GMP => Guanosine. GMP + H2O <=> Guanosine + Orthophosphate (R01227, EC 3.1.3.5). Catalysed by 5'/3'-nucleotidase: surE.
Step 2: Guanosine <=> Guanine. Guanosine + Orthophosphate <=> Guanine + alpha-D-Ribose 1-phosphate (R02147, EC 2.4.2.1). Catalysed by purine-nucleoside/S-methyl-5'-thioadenosine phosphorylase / adenosine deaminase: pgeF.
Step 3: Guanine => Xanthine. Guanine + H2O <=> Xanthine + Ammonia (R01676, EC 3.5.4.3). Catalysed by guanine deaminase: guaD (ML401_12685).
Step 4: Xanthine => Urate. Reaction R02103 (ML401_06035), as in step 7 of module M00958.

[Further reactions]
  AMP => Adenine. AMP + H2O <=> Adenine + D-Ribose 5-phosphate (R00182, EC 3.2.2.4). Catalysed by AMP nucleosidase: ML401_30985.
  Adenine => Hypoxanthine. Adenine + H2O <=> Hypoxanthine + Ammonia (R01244, EC 3.5.4.2). Catalysed by adenine deaminase: ML401_11210.
  dGMP => Deoxyguanosine. dGMP + H2O <=> Deoxyguanosine + Orthophosphate (R01968, EC 3.1.3.5). Catalysed by 5'/3'-nucleotidase: surE.
  Guanine => GMP. GMP + Diphosphate <=> Guanine + 5-Phospho-alpha-D-ribose 1-diphosphate (R01229, EC 2.4.2.22). Catalysed by xanthine phosphoribosyltransferase: gpt (ML401_21225).
  dGMP <=> dGDP. ATP + dGMP <=> ADP + dGDP (R02090, EC 2.7.4.8). Catalysed by guanylate kinase: gmk.
  Cytosine => Uracil. Cytosine + H2O <=> Uracil + Ammonia (R00974, EC 3.5.4.1). Catalysed by cytosine/creatinine deaminase: ML401_12550.
  Uracil => UMP. UMP + Diphosphate <=> Uracil + 5-Phospho-alpha-D-ribose 1-diphosphate (R00966, EC 2.4.2.9). Catalysed by uracil phosphoribosyltransferase: upp (ML401_05790), upp (ML401_27860).
  UMP => Uridine. UMP + H2O <=> Uridine + Orthophosphate (R00963, EC 3.1.3.5). Catalysed by 5'/3'-nucleotidase: surE.
  CMP => Cytidine. CMP + H2O <=> Cytidine + Orthophosphate (R00511, EC 3.1.3.5). Catalysed by 5'/3'-nucleotidase: surE.
  CMP <=> CDP. ATP + CMP <=> ADP + CDP (R00512, EC 2.7.4.25). Catalysed by CMP/dCMP kinase: cmk (ML401_34295).
  dUMP => dUDP. ATP + dUMP <=> ADP + dUDP (R02098, EC 2.7.4.9). Catalysed by dTMP kinase: tmk.
  dUMP => Deoxyuridine. dUMP + H2O <=> Deoxyuridine + Orthophosphate (R02102, EC 3.1.3.5). Catalysed by 5'/3'-nucleotidase: surE.
  dCMP => Deoxycytidine. dCMP + H2O <=> Deoxycytidine + Orthophosphate (R01664, EC 3.1.3.5). Catalysed by 5'/3'-nucleotidase: surE.
  dCMP <=> dCDP. ATP + dCMP <=> ADP + dCDP (R01665, EC 2.7.4.25). Catalysed by CMP/dCMP kinase: cmk.
  dTMP => Thymidine. dTMP + H2O <=> Thymidine + Orthophosphate (R01569, EC 3.1.3.5). Catalysed by 5'/3'-nucleotidase: surE.
  dTTP => dTMP. dTTP + H2O <=> dTMP + Diphosphate (R11323, EC 3.6.1.9, 3.6.1.-). Catalysed by nucleoside triphosphate diphosphatase: mazG (ML401_16360); nucleoside triphosphate pyrophosphatase: ML401_34795.
  Adenosine <=> Adenine. Adenosine + Orthophosphate <=> Adenine + alpha-D-Ribose 1-phosphate (R01561, EC 2.4.2.1). Catalysed by purine-nucleoside/S-methyl-5'-thioadenosine phosphorylase / adenosine deaminase: pgeF.
  Xanthine => Xanthosine 5'-phosphate. Xanthosine 5'-phosphate + Diphosphate <=> Xanthine + 5-Phospho-alpha-D-ribose 1-diphosphate (R02142, EC 2.4.2.22). Catalysed by xanthine phosphoribosyltransferase: gpt.
  Xanthosine 5'-phosphate => Xanthosine. Xanthosine 5'-phosphate + H2O <=> Xanthosine + Orthophosphate (R02719, EC 3.1.3.5). Catalysed by 5'/3'-nucleotidase: surE.
  ATP => AMP. ATP + H2O <=> AMP + Diphosphate (R00087, EC 3.6.1.9). Catalysed by nucleoside triphosphate diphosphatase: mazG.
  GTP => GMP. GTP + H2O <=> GMP + Diphosphate (R00426, EC 3.6.1.9). Catalysed by nucleoside triphosphate diphosphatase: mazG.
  UTP => UMP. UTP + H2O <=> UMP + Diphosphate (R00662, EC 3.6.1.9, 3.6.1.-). Catalysed by nucleoside triphosphate diphosphatase: mazG; nucleoside triphosphate pyrophosphatase: ML401_34795.
  CTP => CMP. CTP + H2O <=> CMP + Diphosphate (R00515, EC 3.6.1.9, 3.6.1.-). Catalysed by nucleoside triphosphate diphosphatase: mazG; nucleoside triphosphate pyrophosphatase: ML401_34795.
  XTP => Xanthosine 5'-phosphate. XTP + H2O <=> Xanthosine 5'-phosphate + Diphosphate (R02720, EC 3.6.1.66). Catalysed by XTP/dITP diphosphohydrolase: rdgB (ML401_34615).
  dIDP <=> dITP. ATP + dIDP <=> ADP + dITP (R03530, EC 2.7.4.6). Catalysed by nucleoside-diphosphate kinase: ndk.
  dITP => 2'-Deoxyinosine 5'-phosphate. dITP + H2O <=> 2'-Deoxyinosine 5'-phosphate + Diphosphate (R03531, EC 3.6.1.66). Catalysed by XTP/dITP diphosphohydrolase: rdgB.
  2'-Deoxyinosine 5'-phosphate => Deoxyinosine. 2'-Deoxyinosine 5'-phosphate + H2O <=> Deoxyinosine + Orthophosphate (R12958, EC 3.1.3.5). Catalysed by 5'/3'-nucleotidase: surE.
  IDP <=> ITP. ATP + IDP <=> ADP + ITP (R00722, EC 2.7.4.6). Catalysed by nucleoside-diphosphate kinase: ndk.
  dAMP => Deoxyadenosine. dAMP + H2O <=> Deoxyadenosine + Orthophosphate (R02088, EC 3.1.3.5). Catalysed by 5'/3'-nucleotidase: surE.

[Modules complete in this genome]
  Adenine ribonucleotide biosynthesis, IMP => ADP,ATP (M00049)
